Path2Models BMID000000142328: Histidine metabolism
Organism: Neisseria meningitidis serogroup B (strain alpha710)
9 reactions and 10 genes.
The model assigns no subsystems; reactions are grouped by the KEGG pathway of their KEGG reaction, so a group may be only a fragment of its pathway. Arrows are two-way because the pipeline did not curate directions.

1. 1-(5-phospho-D-ribosyl)-ATP:diphosphate phospho-alpha-D-ribosyl-transferase, EC 2.4.2.17
   ATP + 5-phosphoribosyl diphosphate <=> diphosphate(3-) + 1-(5-phospho-D-ribosyl)-ATP  (intracellular)
   Genes: NMBB_0919 or NMBB_1809

2. Phosphoribosyl-ATP pyrophosphohydrolase, EC 3.6.1.31
   H(+) + diphosphate(3-) + 1-(5-phosphoribosyl)-5'-AMP <=> 1-(5-phospho-D-ribosyl)-ATP + H2O  (intracellular)
   Genes: NMBB_0666

3. 5-Amino-2-oxopentanoate:2-oxoglutarate aminotransferase, EC 2.6.1.9
   3-(imidazol-4-yl)-2-oxopropyl phosphate(2-) + L-glutamate <=> L-histidinol phosphate(1-) + 2-oxoglutarate  (intracellular)
   Genes: NMBB_1812

4. D-erythro-1-(Imidazol-4-yl)glycerol 3-phosphate hydro-lyase, EC 4.2.1.19
   3-(imidazol-4-yl)-2-oxopropyl phosphate(2-) + H2O <=> D-erythro-1-(imidazol-4-yl)glycerol 3-phosphate(2-)  (intracellular)
   Genes: NMBB_1813

5. R04558, EC 2.4.2.-, 4.1.3.-
   H(+) + D-erythro-1-(imidazol-4-yl)glycerol 3-phosphate(2-) + 5-amino-1-(5-phospho-D-ribosyl)imidazole-4-carboxamide(2-) + L-glutamate <=> 5-[(5-phospho-1-deoxy-D-ribulos-1-ylimino)methylamino]-1-(5-phospho-D-ribosyl)imidazole-4-carboxamide + L-glutamine zwitterion  (intracellular)
   Genes: NMBB_0703 or NMBB_0705

6. N-(5'-Phospho-D-ribosylformimino)-5-amino-1- (5''-phospho-D-ribosyl)-4-imidazolecarboxamide ketol-isomerase, EC 5.3.1.16
   1-(5-phospho-D-ribosyl)-5-[(5-phospho-D-ribosylamino)methylideneamino]imidazole-4-carboxamide(4-) <=> 5-[(5-phospho-1-deoxy-D-ribulos-1-ylimino)methylamino]-1-(5-phospho-D-ribosyl)imidazole-4-carboxamide  (intracellular)
   Genes: NMBB_0704

7. 1-(5-phospho-D-ribosyl)-AMP 1,6-hydrolase, EC 3.5.4.19
   1-(5-phospho-D-ribosyl)-5-[(5-phospho-D-ribosylamino)methylideneamino]imidazole-4-carboxamide(4-) <=> 1-(5-phosphoribosyl)-5'-AMP + H2O  (intracellular)
   Genes: NMBB_0702

8. L-histidinal:NAD+ oxidoreductase, EC 1.1.1.23
   H2O + L-histidinal + NAD(+) <=> 2 H(+) + NADH(2-) + L-histidine zwitterion  (intracellular)
   Genes: NMBB_1811

9. L-Histidinol:NAD+ oxidoreductase, EC 1.1.1.23
   H(+) + NADH(2-) + L-histidinal <=> L-histidinol(1+) + NAD(+)  (intracellular)
   Genes: NMBB_1811